pyruvate decarboxylation to acetyl CoA in Turicimonas muris
Subsystem of YL45 (AGStecher/OMM12-Resource), a genome-scale metabolic model of Turicimonas muris. It holds 9 reactions and 5 genes.

1. pyruvate:thiamin diphosphate acetaldehydetransferase (decarboxylating) (rxn00011_c0), EC 2.2.1.6, 4.1.3.18
   H+ + Pyruvate + TPP => CO2 + 2-Hydroxyethyl-ThPP  (cytosol)
   Genes: QQQ97121_1 and QQQ97122_1

2. pyruvate:NAD+ 2-oxidoreductase (CoA-acetylating) (rxn00154_c0), EC 1.8.1.4, 1.6.4.3
   Pyruvate + NAD + CoA => CO2 + NADH + Acetyl-CoA  (cytosol)
   Genes: QQQ96653_1 or QQQ96654_1

3. acetyl-CoA:enzyme N6-(dihydrolipoyl)lysine S-acetyltransferase (rxn01871_c0), EC 2.3.1.12
   Acetyl-CoA + Dihydrolipoamide <=> CoA + S-Acetyldihydrolipoamide  (cytosol)
   Genes: QQQ96653_1

4. glycine synthase (rxn00908_c0), EC 1.8.1.4, 1.6.4.3
   NAD + Glycine + Tetrahydrofolate => CO2 + NH3 + NADH + 5-10-Methylenetetrahydrofolate  (cytosol)
   Genes: QQQ96654_1

5. Dihydrolipoamide:NAD+ oxidoreductase (rxn01241_c0), EC 1.8.1.4, 1.6.4.3
   NAD + Dihydrolipoamide <=> H+ + NADH + Lipoamide  (cytosol)
   Genes: QQQ96654_1

6. 2-oxoadipate dehydrogenase complex (rxn01418_c0), EC 1.2.4.2
   H+ + NAD + CoA + 2-Oxoadipate => CO2 + NADH + Glutaryl-CoA  (cytosol)
   Genes: QQQ96652_1 or QQQ96653_1 or QQQ96654_1

7. dihydrolipoylprotein:NAD+ oxidoreductase (rxn06493_c0), EC 1.8.1.4, 1.6.4.3
   NAD + Dihydrolipolprotein <=> H+ + NADH + Lipoylprotein  (cytosol)
   Genes: QQQ96654_1

8. 2-Oxoglutarate dehydrogenase complex (rxn08094_c0), EC 1.2.4.2
   NAD + 2-Oxoglutarate + CoA => CO2 + NADH + Succinyl-CoA  (cytosol)
   Genes: QQQ96652_1 or QQQ96653_1 or QQQ96654_1

9. enzyme N6-(dihydrolipoyl)lysine:NAD+ oxidoreductase (rxn15694_c0), EC 1.8.1.4, 1.6.4.3
   NAD + Dihydrolipoamide-E <=> H+ + NADH + Enzyme N6-(lipoyl)lysine  (cytosol)
   Genes: QQQ96654_1

Genes: QQQ97121_1, QQQ97122_1, QQQ96653_1, QQQ96654_1, QQQ96652_1